AGORA2 Escherichia coli KTE217: Ascorbate and aldarate metabolism
Organism: Escherichia coli KTE217
8 reactions and 13 genes.

1. 2-Dehydro-3-deoxy-L-arabinonate hydro-lyase, EC 4.2.1.43
   2-Dehydro-3-deoxy-L-pentonate → 2,5-Dioxopentanoate + H2O  (cytosol)
   Genes: WP_000048190.1 or A179_RS08960

2. L-ascorbate 6-phosphate lactonase, EC 3.1.1.-
   L-ascorbate-6-phosphate + H2O → 3-keto-L-gulonate-6-phosphate + H+  (cytosol)
   Genes: A179_RS20505

3. galactarate dehydratase, EC 4.2.1.42
   D-Galactarate → 5-Dehydro-4-deoxy-D-glucarate + H2O  (cytosol)
   Genes: A179_RS03290 or (A179_RS09020 or WP_001525948.1 or WP_000699403.1 or A179_RS22770)

4. 5-dehydro-4-deoxyglucarate aldolase, EC 4.1.2.20
   5-Dehydro-4-deoxy-D-glucarate → 2-Hydroxy-3-oxopropanoate + Pyruvate  (cytosol)
   Genes: A179_RS03300

5. 2-dehydro-3-deoxyglucarate aldolase (EC 4.1.2.20)
   2-Hydroxy-3-oxopropanoate + Pyruvate ⇌ 2-Dehydro-3-deoxy-D-glucarate  (cytosol)
   Genes: A179_RS03300

6. glucarate dehydratase, EC 4.2.1.40
   D-glucarate(2-) → 5-Dehydro-4-deoxy-D-glucarate + H2O  (cytosol)
   Genes: A179_RS05185 or WP_001525503.1 or WP_001525502.1

7. D-glucarate hydro-lyase, EC 4.2.1.40
   D-glucarate(2-) → 2-Dehydro-3-deoxy-D-glucarate + H2O  (cytosol)
   Genes: A179_RS05185 or WP_001525503.1 or WP_001525502.1

8. L-Gulono-1,4-lactone lactonohydrolase
   L-gulono-1,4-lactone + H2O ⇌ L-gulonate + H+  (cytosol)
   Genes: WP_000635528.1